Ether lipid metabolism in Helicobacter pylori Shi417
Subsystem of 1163739.3 (emmamglass/PATHGENN), a genome-scale metabolic model of Helicobacter pylori Shi417. It holds 3 reactions and 2 genes.
The model file names no subsystems; reactions are grouped by the subsystem or pathway that their identifiers have in BiGG, VMH, KEGG or MetaCyc, so a group may be only a fragment of its pathway.
Identifiers like hhr:HPSH417_02380 are KEGG genes, often of other species, which seem to stand in for this genome's matching genes.

1. Plasmanylcholine 2-acylhydrolase (rxn07264_c), EC 3.1.1.4
   1-Radyl-2-acyl-sn-glycero-3-phosphocholine + H2O <-> 1-Alkyl-sn-glycero-3-phosphocholine + Carboxylic acid + H+  (cytosol)
   Genes: hhr:HPSH417_02380

2. Plasmenylethanolamine 2-acylhydrolase (rxn07256_c), EC 3.1.1.4
   Plasmenylethanolamine + H2O <-> 1-Alkenylglycerophosphoethanolamine + Carboxylic acid + H+  (cytosol)
   Genes: hhr:HPSH417_02380

3. R07385 (rxn33140_c), EC 3.1.4.4
   H2O + Plasmenylethanolamine <-> Aminoethanol + 2-Acyl-1-(1-alkenyl)-sn-glycero-3-phosphate + H+  (cytosol)
   Genes: hmr:Hipma_0927

Genes: hhr:HPSH417_02380, hmr:Hipma_0927